A KEGG organism pathway
Organism: Natrialba magadii (Prokaryotes > Archaea > Methanobacteriota > Natrialba) (part 2 of 6)
Derived from the reference map by orthology, which does not show that the pathway is active here.

## Reaction sequence 14
Step 3: New starting compound: (2S)-2-Phospholactate <=> (2S)-Lactyl-2-diphospho-5'-guanosine. (2S)-2-Phospholactate + GTP <=> (2S)-Lactyl-2-diphospho-5'-guanosine + Diphosphate (R09397, EC 2.7.7.68). Catalysed by 2-phospho-L-lactate/phosphoenolpyruvate guanylyltransferase: cofC (Nmag_2631).
Step 4: (2S)-Lactyl-2-diphospho-5'-guanosine + 7,8-Didemethyl-8-hydroxy-5-deazariboflavin <=> Coenzyme F420-0. 7,8-Didemethyl-8-hydroxy-5-deazariboflavin + (2S)-Lactyl-2-diphospho-5'-guanosine <=> Coenzyme F420-0 + GMP (R09398, EC 2.7.8.28). Catalysed by LPPG:FO 2-phospho-L-lactate transferase: cofD (Nmag_0613).
Step 5: Coenzyme F420-0 <=> Coenzyme F420-1. Coenzyme F420-0 + GTP + L-Glutamate <=> Coenzyme F420-1 + GDP + Orthophosphate (R09399, EC 6.3.2.31). Catalysed by coenzyme F420-0:L-glutamate ligase / coenzyme F420-1:gamma-L-glutamate ligase: cofE (Nmag_1581).
Step 6: Coenzyme F420-1 <=> Coenzyme F420. Coenzyme F420-1 + GTP + L-Glutamate <=> Coenzyme F420 + GDP + Orthophosphate (R09400, EC 6.3.2.34). Catalysed by coenzyme F420-0:L-glutamate ligase / coenzyme F420-1:gamma-L-glutamate ligase: cofE.

## Reaction sequence 15
Step 1: D-Gluconic acid <=> 2-Dehydro-3-deoxy-D-gluconate. D-Gluconic acid <=> 2-Dehydro-3-deoxy-D-gluconate + H2O (R01538, EC 4.2.1.140). Catalysed by gluconate/galactonate dehydratase: gnaD1 (Nmag_0821), gnaD2 (Nmag_1145), gnaD3 (Nmag_1155), gnaD4 (Nmag_3936).
Step 2: 2-Dehydro-3-deoxy-D-gluconate <=> 2-Dehydro-3-deoxy-6-phospho-D-gluconate. ATP + 2-Dehydro-3-deoxy-D-gluconate <=> ADP + 2-Dehydro-3-deoxy-6-phospho-D-gluconate (R01541, EC 2.7.1.178, 2.7.1.45). Catalysed by 2-dehydro-3-deoxygluconokinase: kdgK (Nmag_1292).
Step 3: 2-Dehydro-3-deoxy-6-phospho-D-gluconate <=> D-Glyceraldehyde 3-phosphate + Pyruvate (R05605, EC 4.1.2.14, 4.1.2.55). Catalysed by 2-dehydro-3-deoxyphosphogluconate aldolase / (4S)-4-hydroxy-2-oxoglutarate aldolase: kdgA (Nmag_1147).
Step 4: D-Glyceraldehyde 3-phosphate <=> 3-Phospho-D-glyceroyl phosphate. Reaction R01061 (gap2, gap1), as in step 6 of reaction sequence 3. Alternatively: Reaction R01063 (gap1), as in step 6 of reaction sequence 3.
Step 5: 3-Phospho-D-glyceroyl phosphate <=> 3-Phospho-D-glycerate. Reaction R01512 (pgk1, pgk2), as in step 7 of reaction sequence 3.

## Reaction sequence 16
Step 1: UDP <=> dUDP. Reaction R02018 (nrdJ, nrdA, nrdB2, nrdB1, nrdB3), as in step 7 of reaction sequence 8.
Step 2: dUDP <=> dUTP. Reaction R02331 (ndk), as in step 8 of reaction sequence 8.
Step 3: dUTP <=> dUMP. dUTP + H2O <=> dUMP + Diphosphate (R02100, EC 3.6.1.23). Catalysed by dUTP diphosphatase: dut (Nmag_1337).
Step 4: dUMP <=> dTMP. dUMP + 5,10-Methylenetetrahydrofolate <=> Dihydrofolate + dTMP (R02101, EC 2.1.1.45). Catalysed by thymidylate synthase: hts (Nmag_2987).
Step 5: dTMP <=> dTDP. ATP + dTMP <=> ADP + dTDP (R02094, EC 2.7.4.9). Catalysed by dTMP kinase: tmk (Nmag_2627).
Step 6: dTDP <=> dTTP. ATP + dTDP <=> ADP + dTTP (R02093, EC 2.7.4.6). Catalysed by nucleoside-diphosphate kinase: ndk.

## Reaction sequence 17
Step 1: Lycopene <=> Dihydroisopentenyldehydrorhodopin. Dimethylallyl diphosphate + Lycopene + H2O <=> Dihydroisopentenyldehydrorhodopin + Diphosphate (R12285, EC 2.5.1.150). Catalysed by lycopene elongase/hydratase (dihydrobisanhydrobacterioruberin-forming): lye (Nmag_1002).
Step 2: Dihydroisopentenyldehydrorhodopin <=> Isopentenyldehydrorhodopin. Dihydroisopentenyldehydrorhodopin + Acceptor <=> Isopentenyldehydrorhodopin + Reduced acceptor (R12708, EC 1.3.99.37). Catalysed by 1-hydroxy-2-isopentenylcarotenoid 3,4-desaturase: crtI (Nmag_1001).
Step 3: Isopentenyldehydrorhodopin <=> Dihydrobisanhydrobacterioruberin. Dimethylallyl diphosphate + Isopentenyldehydrorhodopin + H2O <=> Dihydrobisanhydrobacterioruberin + Diphosphate (R12286, EC 2.5.1.150). Catalysed by lycopene elongase/hydratase (dihydrobisanhydrobacterioruberin-forming): lye.
Step 4: Dihydrobisanhydrobacterioruberin <=> Bisanhydrobacterioruberin. Dihydrobisanhydrobacterioruberin + Acceptor <=> Bisanhydrobacterioruberin + Reduced acceptor (R12709, EC 1.3.99.37). Catalysed by 1-hydroxy-2-isopentenylcarotenoid 3,4-desaturase: crtI.
Step 5: Bisanhydrobacterioruberin <=> Monoanhydrobacterioruberin. Monoanhydrobacterioruberin <=> Bisanhydrobacterioruberin + H2O (R12712, EC 4.2.1.161). Catalysed by bisanhydrobacterioruberin hydratase: Nmag_1003.
Step 6: Monoanhydrobacterioruberin <=> Bacterioruberin. Bacterioruberin <=> Monoanhydrobacterioruberin + H2O (R12711, EC 4.2.1.161). Catalysed by bisanhydrobacterioruberin hydratase: Nmag_1003.

## Reaction sequence 18
Step 1: UMP <=> UDP. ATP + UMP <=> ADP + UDP (R00158, EC 2.7.4.22). Catalysed by uridylate kinase: pyrH (Nmag_1510).
Step 2: UDP <=> UTP. ATP + UDP <=> ADP + UTP (R00156, EC 2.7.4.6). Catalysed by nucleoside-diphosphate kinase: ndk.
Step 3: UTP <=> CTP. ATP + UTP + Ammonia <=> ADP + Orthophosphate + CTP (R00571, EC 6.3.4.2). Catalysed by CTP synthase: pyrG (Nmag_2717). Alternatively: ATP + UTP + L-Glutamine + H2O <=> ADP + Orthophosphate + CTP + L-Glutamate (R00573, EC 6.3.4.2). Catalysed by CTP synthase: pyrG.
Step 4: CTP <=> CDP. ATP + CDP <=> ADP + CTP (R00570, EC 2.7.4.6). Catalysed by nucleoside-diphosphate kinase: ndk.

## Reaction sequence 19
Step 1: L-Glutamate <=> LysW-L-glutamate. L-Glutamate + alpha-Aminoadipate carrier protein LysW + ATP <=> LysW-L-glutamate + ADP + Orthophosphate (R10929, EC 6.3.2.60). Catalysed by glutamate---[amino group carrier protein] ligase: argX (Nmag_1761).
Step 2: LysW-L-glutamate <=> LysW-L-glutamyl 5-phosphate. LysW-L-glutamate + ATP <=> LysW-L-glutamyl 5-phosphate + ADP (R10930, EC 2.7.2.19). Catalysed by [amino group carrier protein]-L-2-aminoadipate/L-glutamate 6-kinase: argB (Nmag_1759).
Step 3: LysW-L-glutamyl 5-phosphate <=> LysW-L-glutamate 5-semialdehyde. LysW-L-glutamyl 5-phosphate + NADPH + H+ <=> LysW-L-glutamate 5-semialdehyde + NADP+ + Orthophosphate (R10931, EC 1.2.1.106). Catalysed by [amino group carrier protein]-6-phospho-L-2-aminoadipate/5-phospho-L-glutamate reductase: argC (Nmag_1760).
Step 4: LysW-L-glutamate 5-semialdehyde <=> LysW-L-ornithine. LysW-L-glutamate 5-semialdehyde + L-Glutamate <=> LysW-L-ornithine + 2-Oxoglutarate (R10932, EC 2.6.1.-). Catalysed by [amino-group carrier protein]-gamma-(L-lysyl/L-ornithyl)-L-glutamate aminotransferase: argD (Nmag_1758).
Step 5: LysW-L-ornithine <=> L-Ornithine. LysW-L-ornithine + H2O <=> L-Ornithine + alpha-Aminoadipate carrier protein LysW (R10933, EC 3.5.1.132). Catalysed by [amino group carrier protein]-lysine/ornithine hydrolase: argE (Nmag_1757).

## Reaction sequence 20
Step 1: GTP <=> (8S)-3',8-Cyclo-7,8-dihydroguanosine 5'-triphosphate. GTP + S-Adenosyl-L-methionine + Reduced acceptor <=> (8S)-3',8-Cyclo-7,8-dihydroguanosine 5'-triphosphate + 5'-Deoxyadenosine + L-Methionine + Acceptor (R09394, EC 4.1.99.22). Catalysed by GTP 3',8-cyclase: moaA (Nmag_0416).
Step 2: (8S)-3',8-Cyclo-7,8-dihydroguanosine 5'-triphosphate <=> Precursor Z. (8S)-3',8-Cyclo-7,8-dihydroguanosine 5'-triphosphate + H2O <=> Precursor Z + Diphosphate (R11372, EC 4.6.1.17). Catalysed by cyclic pyranopterin monophosphate synthase: moaC (Nmag_0517).
Step 3: Precursor Z <=> Molybdopterin. Precursor Z + 2 Thiocarboxy-[sulfur-carrier protein] <=> Molybdopterin + 2 Sulfur-carrier protein (R09395, EC 2.8.1.12). Catalysed by molybdopterin synthase catalytic subunit: moaE (Nmag_1512).
Step 4: Molybdopterin <=> Adenylated molybdopterin. ATP + Molybdopterin <=> Diphosphate + Adenylated molybdopterin (R09726, EC 2.7.7.75). Catalysed by molybdopterin adenylyltransferase: moaB2 (Nmag_2218), moaB1 (Nmag_2721).
Step 5: Adenylated molybdopterin <=> Molybdoenzyme molybdenum cofactor. Adenylated molybdopterin + Molybdate <=> Molybdoenzyme molybdenum cofactor + AMP + H2O (R09735, EC 2.10.1.1). Catalysed by molybdopterin molybdotransferase: moeA1 (Nmag_1213), moeA2 (Nmag_1214).

## Reaction sequence 21 (genes listed for only part of it)
Step 1: Glycine + NAD+ <=> ADP-5-ethyl-4-methylthiazole-2-carboxylate. NAD+ + Glycine + Hydrogen sulfide <=> Nicotinamide + ADP-5-ethyl-4-methylthiazole-2-carboxylate + 3 H2O (R12026, EC 2.4.2.59). Catalysed by sulfide-dependent adenosine diphosphate thiazole synthase: thi4 (Nmag_2419).
Step 2: ADP-5-ethyl-4-methylthiazole-2-carboxylate <=> 2-(2-Carboxy-4-methylthiazol-5-yl)ethyl phosphate. Reaction R10711. No gene is listed for this step.
Step 3: New starting compound: Aminoimidazole ribotide <=> 4-Amino-2-methyl-5-(phosphooxymethyl)pyrimidine. Aminoimidazole ribotide + S-Adenosyl-L-methionine <=> 4-Amino-2-methyl-5-(phosphooxymethyl)pyrimidine + 5'-Deoxyadenosine + L-Methionine + Formate + CO (R03472, EC 4.1.99.17). Catalysed by phosphomethylpyrimidine synthase: thiC (Nmag_2593).
Step 4: 4-Amino-2-methyl-5-(phosphooxymethyl)pyrimidine <=> 4-Amino-5-hydroxymethyl-2-methylpyrimidine diphosphate. ATP + 4-Amino-2-methyl-5-(phosphooxymethyl)pyrimidine <=> ADP + 4-Amino-5-hydroxymethyl-2-methylpyrimidine diphosphate (R04509, EC 2.7.4.7). Catalysed by hydroxymethylpyrimidine kinase / phosphomethylpyrimidine kinase / thiamine-phosphate diphosphorylase: thiDN (Nmag_1282).
Step 5: 4-Amino-5-hydroxymethyl-2-methylpyrimidine diphosphate + 2-(2-Carboxy-4-methylthiazol-5-yl)ethyl phosphate <=> Thiamin monophosphate. 4-Amino-5-hydroxymethyl-2-methylpyrimidine diphosphate + 2-(2-Carboxy-4-methylthiazol-5-yl)ethyl phosphate <=> Thiamin monophosphate + Diphosphate + CO2 (R10712, EC 2.5.1.3). Catalysed by thiamine-phosphate pyrophosphorylase: thiE (Nmag_1811); hydroxymethylpyrimidine kinase / phosphomethylpyrimidine kinase / thiamine-phosphate diphosphorylase: thiDN.
Step 6: Thiamin monophosphate <=> Thiamin diphosphate. ATP + Thiamin monophosphate <=> ADP + Thiamin diphosphate (R00617, EC 2.7.4.16). Catalysed by thiamine-monophosphate kinase: thiL (Nmag_1515).

## Reaction sequence 22
Step 1: IMP <=> N6-(1,2-Dicarboxyethyl)-AMP. GTP + IMP + L-Aspartate <=> GDP + Orthophosphate + N6-(1,2-Dicarboxyethyl)-AMP (R01135, EC 6.3.4.4). Catalysed by adenylosuccinate synthase: purA (Nmag_3218).
Step 2: N6-(1,2-Dicarboxyethyl)-AMP <=> AMP. N6-(1,2-Dicarboxyethyl)-AMP <=> Fumarate + AMP (R01083, EC 4.3.2.2). Catalysed by adenylosuccinate lyase: purB.
Step 3: AMP <=> ADP. ATP + AMP <=> 2 ADP (R00127, EC 2.7.4.3). Catalysed by adenylate kinase: adk1 (Nmag_0267); adenylate kinase: adk2 (Nmag_0606).
Step 4: ADP <=> ATP. ATP + NDP <=> ADP + Nucleoside triphosphate (R00331, EC 2.7.4.6). Catalysed by nucleoside-diphosphate kinase: ndk.

## Reaction sequence 23 (genes listed for only part of it)
Step 1: L-Histidine <=> Urocanate. L-Histidine <=> Urocanate + Ammonia (R01168, EC 4.3.1.3). Catalysed by histidine ammonia-lyase: hutH (Nmag_3837).
Step 2: Urocanate <=> 4-Imidazolone-5-propanoate. 4-Imidazolone-5-propanoate <=> Urocanate + H2O (R02914, EC 4.2.1.49). Catalysed by urocanate hydratase: hutU (Nmag_3834).
Step 3: 4-Imidazolone-5-propanoate <=> N-Formimino-L-glutamate. 4-Imidazolone-5-propanoate + H2O <=> N-Formimino-L-glutamate (R02288, EC 3.5.2.7). Catalysed by imidazolonepropionase: hutI (Nmag_3836).
Step 4: N-Formimino-L-glutamate <=> N-Formyl-L-glutamate. Reaction R02286. No gene is listed for this step.
Step 5: N-Formyl-L-glutamate <=> L-Glutamate. Reaction R00525. No gene is listed for this step.
Alternative to steps 4-5: N-Formimino-L-glutamate <=> L-Glutamate. N-Formimino-L-glutamate + H2O <=> L-Glutamate + Formamide (R02285, EC 3.5.3.8). Catalysed by formiminoglutamase: hutG (Nmag_3835).

## Reaction sequence 24
Step 1: Pyruvate <=> (R)-2-Methylmalate. Acetyl-CoA + Pyruvate + H2O <=> (R)-2-Methylmalate + CoA (R07399, EC 2.3.3.21). Catalysed by (R)-citramalate synthase: leuA2 (Nmag_0476).
Step 2: (R)-2-Methylmalate <=> 2-Methylmaleate. (R)-2-Methylmalate <=> 2-Methylmaleate + H2O (R03896, EC 4.2.1.35). Catalysed by 3-isopropylmalate/(R)-2-methylmalate dehydratase large subunit: leuC (Nmag_0901); 3-isopropylmalate/(R)-2-methylmalate dehydratase small subunit: leuD (Nmag_0900).
Step 3: 2-Methylmaleate <=> D-erythro-3-Methylmalate. 2-Methylmaleate + H2O <=> D-erythro-3-Methylmalate (R03898, EC 4.2.1.35). Catalysed by 3-isopropylmalate/(R)-2-methylmalate dehydratase large subunit: leuC; 3-isopropylmalate/(R)-2-methylmalate dehydratase small subunit: leuD.
Step 4: D-erythro-3-Methylmalate <=> 2-Oxobutanoate. 2-Oxobutanoate + CO2 + NADH + H+ <=> D-erythro-3-Methylmalate + NAD+ (R00994, EC 1.1.1.85). Catalysed by 3-isopropylmalate dehydrogenase: leuB (Nmag_0898).

## Reaction sequence 25
Step 1: Glycine + Lipoylprotein <=> [Protein]-S8-aminomethyldihydrolipoyllysine + CO2 (R03425, EC 1.4.4.2). Catalysed by glycine cleavage system P protein (glycine dehydrogenase) subunit 1: gcvP1 (Nmag_0397); glycine cleavage system P protein (glycine dehydrogenase) subunit 2: gcvP2 (Nmag_0396).
Step 2: [Protein]-S8-aminomethyldihydrolipoyllysine + Tetrahydrofolate <=> Dihydrolipoylprotein + 5,10-Methylenetetrahydrofolate + Ammonia (R04125, EC 2.1.2.10). Catalysed by glycine cleavage system T protein (aminomethyltransferase): gcvT1 (Nmag_0716), Nmag_1501.
Step 3: Dihydrolipoylprotein <=> Lipoylprotein. Dihydrolipoylprotein + NAD+ <=> Lipoylprotein + NADH + H+ (R03815, EC 1.8.1.4). Catalysed by dihydrolipoyl dehydrogenase: lpdA1.
Step 4: From the substrate of step 2: Glycine + Tetrahydrofolate <=> Ammonia + 5,10-Methylenetetrahydrofolate. Glycine + Tetrahydrofolate + NAD+ <=> 5,10-Methylenetetrahydrofolate + Ammonia + CO2 + NADH + H+ (R01221, EC 1.4.1.27). Catalysed by glycine cleavage system P protein (glycine dehydrogenase) subunit 1: gcvP1; glycine cleavage system P protein (glycine dehydrogenase) subunit 2: gcvP2; dihydrolipoyl dehydrogenase: lpdA1; glycine cleavage system T protein (aminomethyltransferase): gcvT1, Nmag_1501; glycine cleavage system H protein: gcvH (Nmag_0717).

## Reaction sequence 26
Step 1: 3-Methyl-2-oxobutanoic acid + Acetyl-CoA <=> alpha-Isopropylmalate. alpha-Isopropylmalate + CoA <=> Acetyl-CoA + 3-Methyl-2-oxobutanoic acid + H2O (R01213, EC 2.3.3.13). Catalysed by 2-isopropylmalate synthase: leuA1 (Nmag_0906).
Step 2: alpha-Isopropylmalate => (2R,3S)-3-Isopropylmalate. alpha-Isopropylmalate <=> 2-Isopropylmaleate + H2O (R03968, EC 4.2.1.33). Catalysed by 3-isopropylmalate/(R)-2-methylmalate dehydratase large subunit: leuC; 3-isopropylmalate/(R)-2-methylmalate dehydratase small subunit: leuD. Then: (2R,3S)-3-Isopropylmalate <=> 2-Isopropylmaleate + H2O (R04001, EC 4.2.1.33). Catalysed by 3-isopropylmalate/(R)-2-methylmalate dehydratase large subunit: leuC; 3-isopropylmalate/(R)-2-methylmalate dehydratase small subunit: leuD.
Step 3: (2R,3S)-3-Isopropylmalate <=> 4-Methyl-2-oxopentanoate. (2R,3S)-3-Isopropylmalate + NAD+ <=> (2S)-2-Isopropyl-3-oxosuccinate + NADH + H+ (R04426, EC 1.1.1.85). Catalysed by 3-isopropylmalate dehydrogenase: leuB. Then: 4-Methyl-2-oxopentanoate + CO2 <=> (2S)-2-Isopropyl-3-oxosuccinate (R01652). Non-enzymatic.

## Reaction sequence 27
Step 1: D-Fructose 6-phosphate <=> D-Glucosamine 6-phosphate. L-Glutamine + D-Fructose 6-phosphate <=> L-Glutamate + D-Glucosamine 6-phosphate (R00768, EC 2.6.1.16). Catalysed by glutamine---fructose-6-phosphate transaminase (isomerizing): glmS1 (Nmag_0921), glmS2 (Nmag_3049), glmS3 (Nmag_3290).
Step 2: D-Glucosamine 6-phosphate <=> alpha-D-Glucosamine 1-phosphate. alpha-D-Glucosamine 1-phosphate <=> D-Glucosamine 6-phosphate (R02060, EC 5.4.2.10). Catalysed by phosphoglucosamine mutase: pmm1 (Nmag_3046).
Step 3: alpha-D-Glucosamine 1-phosphate <=> N-Acetyl-alpha-D-glucosamine 1-phosphate. Acetyl-CoA + alpha-D-Glucosamine 1-phosphate <=> CoA + N-Acetyl-alpha-D-glucosamine 1-phosphate (R05332, EC 2.3.1.157). Catalysed by UDP-N-acetylglucosamine diphosphorylase / glucose-1-phosphate thymidylyltransferase / UDP-N-acetylgalactosamine diphosphorylase / glucosamine-1-phosphate N-acetyltransferase / galactosamine-1-phosphate N-acetyltransferase: graD2 (Nmag_3048).
Step 4: N-Acetyl-alpha-D-glucosamine 1-phosphate <=> UDP-N-acetyl-alpha-D-glucosamine. UTP + N-Acetyl-alpha-D-glucosamine 1-phosphate <=> Diphosphate + UDP-N-acetyl-alpha-D-glucosamine (R00416, EC 2.7.7.23). Catalysed by UDP-N-acetylglucosamine diphosphorylase / glucose-1-phosphate thymidylyltransferase / UDP-N-acetylgalactosamine diphosphorylase / glucosamine-1-phosphate N-acetyltransferase / galactosamine-1-phosphate N-acetyltransferase: graD2.

## Reaction sequence 28
Step 1: 5-(2-Hydroxyethyl)-4-methylthiazole <=> 4-Methyl-5-(2-phosphooxyethyl)thiazole. ATP + 5-(2-Hydroxyethyl)-4-methylthiazole <=> ADP + 4-Methyl-5-(2-phosphooxyethyl)thiazole (R04448, EC 2.7.1.50). Catalysed by hydroxyethylthiazole kinase: thiM (Nmag_1810).
Step 2: New starting compound: 4-Amino-5-hydroxymethyl-2-methylpyrimidine <=> 4-Amino-2-methyl-5-(phosphooxymethyl)pyrimidine. ATP + 4-Amino-5-hydroxymethyl-2-methylpyrimidine <=> ADP + 4-Amino-2-methyl-5-(phosphooxymethyl)pyrimidine (R03471, EC 2.7.1.49). Catalysed by hydroxymethylpyrimidine kinase / phosphomethylpyrimidine kinase / thiamine-phosphate diphosphorylase: thiDN.
Step 3: 4-Amino-2-methyl-5-(phosphooxymethyl)pyrimidine <=> 4-Amino-5-hydroxymethyl-2-methylpyrimidine diphosphate. Reaction R04509 (thiDN), as in step 4 of reaction sequence 21.
Step 4: 4-Amino-5-hydroxymethyl-2-methylpyrimidine diphosphate + 4-Methyl-5-(2-phosphooxyethyl)thiazole <=> Thiamin monophosphate. 4-Amino-5-hydroxymethyl-2-methylpyrimidine diphosphate + 4-Methyl-5-(2-phosphooxyethyl)thiazole <=> Diphosphate + Thiamin monophosphate (R03223, EC 2.5.1.3). Catalysed by thiamine-phosphate pyrophosphorylase: thiE; hydroxymethylpyrimidine kinase / phosphomethylpyrimidine kinase / thiamine-phosphate diphosphorylase: thiDN.

## Reaction sequence 29
Step 1: Dimethylallyl diphosphate + Isopentenyl diphosphate <=> Geranyl diphosphate. Dimethylallyl diphosphate + Isopentenyl diphosphate <=> Diphosphate + Geranyl diphosphate (R01658, EC 2.5.1.1). Catalysed by geranylgeranyl diphosphate synthase, type I: idsA3 (Nmag_0443), idsA2 (Nmag_1385), idsA1 (Nmag_3242).
Step 2: Geranyl diphosphate + Isopentenyl diphosphate <=> trans,trans-Farnesyl diphosphate. Geranyl diphosphate + Isopentenyl diphosphate <=> Diphosphate + trans,trans-Farnesyl diphosphate (R02003, EC 2.5.1.10). Catalysed by geranylgeranyl diphosphate synthase, type I: idsA3, idsA2, idsA1.
Step 3: trans,trans-Farnesyl diphosphate + Isopentenyl diphosphate <=> Geranylgeranyl diphosphate. trans,trans-Farnesyl diphosphate + Isopentenyl diphosphate <=> Diphosphate + Geranylgeranyl diphosphate (R02061, EC 2.5.1.29). Catalysed by geranylgeranyl diphosphate synthase, type I: idsA3, idsA2, idsA1.

## Reaction sequence 30
Step 1: Propanoyl-CoA <=> (S)-Methylmalonyl-CoA. ATP + Propanoyl-CoA + HCO3- <=> ADP + Orthophosphate + (S)-Methylmalonyl-CoA (R01859, EC 6.4.1.3). Catalysed by acetyl-CoA/propionyl-CoA/long-chain acyl-CoA carboxylase, biotin carboxylase, biotin carboxyl carrier protein: pccA1 (Nmag_2123), pccA2 (Nmag_3094), pccA3 (Nmag_4033); acetyl-CoA/propionyl-CoA carboxylase carboxyl transferase subunit: pccB2 (Nmag_3092); acetyl-CoA/propionyl-CoA carboxylase, PccX subunit: Nmag_3093.
Step 2: (S)-Methylmalonyl-CoA <=> (R)-Methylmalonyl-CoA. (R)-Methylmalonyl-CoA <=> (S)-Methylmalonyl-CoA (R02765, EC 5.1.99.1). Catalysed by methylmalonyl-CoA/ethylmalonyl-CoA epimerase: mce (Nmag_0555).
Step 3: (R)-Methylmalonyl-CoA <=> Succinyl-CoA (R00833, EC 5.4.99.2). Catalysed by methylmalonyl-CoA mutase, N-terminal domain: mmcA2 (Nmag_0558), mmcA1 (Nmag_0817); methylmalonyl-CoA mutase, C-terminal domain: mmcB (Nmag_2472).

## Reaction sequence 31
Step 1: Pyruvate + Thiamin diphosphate => 2-(alpha-Hydroxyethyl)thiamine diphosphate. Pyruvate + Thiamin diphosphate <=> 2-(alpha-Hydroxyethyl)thiamine diphosphate + CO2 (R00014, EC 1.2.4.1, 2.2.1.6). Catalysed by pyruvate dehydrogenase E1 component subunit alpha: oxdhA1 (Nmag_1668), oxdhA2 (Nmag_3894); pyruvate dehydrogenase E1 component subunit beta: oxdhB1 (Nmag_1667), oxdhB2 (Nmag_3895); acetolactate synthase I/II/III large subunit: ilvB1, Nmag_2521, ilvB2; acetolactate synthase I/III small subunit: ilvN.
Step 2: 2-(alpha-Hydroxyethyl)thiamine diphosphate + Enzyme N6-(lipoyl)lysine <=> [Dihydrolipoyllysine-residue acetyltransferase] S-acetyldihydrolipoyllysine + Thiamin diphosphate (R03270, EC 1.2.4.1). Catalysed by pyruvate dehydrogenase E1 component subunit alpha: oxdhA1, oxdhA2; pyruvate dehydrogenase E1 component subunit beta: oxdhB1, oxdhB2.
Step 3: [Dihydrolipoyllysine-residue acetyltransferase] S-acetyldihydrolipoyllysine => Acetyl-CoA + Enzyme N6-(dihydrolipoyl)lysine. Acetyl-CoA + Enzyme N6-(dihydrolipoyl)lysine <=> CoA + [Dihydrolipoyllysine-residue acetyltransferase] S-acetyldihydrolipoyllysine (R02569, EC 2.3.1.12). Catalysed by pyruvate dehydrogenase E2 component (dihydrolipoyllysine-residue acetyltransferase): dsa1 (Nmag_1666).
Alternative to steps 1-3: Pyruvate <=> Acetyl-CoA. Pyruvate + CoA + NAD+ <=> Acetyl-CoA + CO2 + NADH + H+ (R00209, EC 1.2.1.104). Catalysed by pyruvate dehydrogenase E1 component subunit alpha: oxdhA1, oxdhA2; pyruvate dehydrogenase E1 component subunit beta: oxdhB1, oxdhB2; dihydrolipoyl dehydrogenase: lpdA1; pyruvate dehydrogenase E2 component (dihydrolipoyllysine-residue acetyltransferase): dsa1. Alternatively: 2 Reduced ferredoxin + Acetyl-CoA + CO2 + 2 H+ <=> 2 Oxidized ferredoxin + Pyruvate + CoA (R01196, EC 1.2.7.1, 1.2.7.11). Catalysed by pyruvate ferredoxin oxidoreductase alpha subunit: porA (Nmag_2383); pyruvate ferredoxin oxidoreductase beta subunit: porB (Nmag_2382); 2-oxoglutarate/2-oxoacid ferredoxin oxidoreductase subunit alpha: korA; 2-oxoglutarate/2-oxoacid ferredoxin oxidoreductase subunit beta: korB.
Step 4: Enzyme N6-(dihydrolipoyl)lysine <=> Enzyme N6-(lipoyl)lysine. Reaction R07618 (lpdA1), as in step 6 of reaction sequence 2.

## Reaction sequence 32
Step 1: Phosphatidylethanolamine <=> Phosphatidyl-N-methylethanolamine. S-Adenosyl-L-methionine + Phosphatidylethanolamine <=> S-Adenosyl-L-homocysteine + Phosphatidyl-N-methylethanolamine (R02056, EC 2.1.1.17). Catalysed by phosphatidylethanolamine/phosphatidyl-N-methylethanolamine N-methyltransferase: Nmag_2414.
Step 2: Phosphatidyl-N-methylethanolamine <=> Phosphatidyl-N-dimethylethanolamine. S-Adenosyl-L-methionine + Phosphatidyl-N-methylethanolamine <=> S-Adenosyl-L-homocysteine + Phosphatidyl-N-dimethylethanolamine (R03424, EC 2.1.1.71). Catalysed by phosphatidylethanolamine/phosphatidyl-N-methylethanolamine N-methyltransferase: Nmag_2414.
Step 3: Phosphatidyl-N-dimethylethanolamine <=> Phosphatidylcholine. S-Adenosyl-L-methionine + Phosphatidyl-N-dimethylethanolamine <=> S-Adenosyl-L-homocysteine + Phosphatidylcholine (R01320, EC 2.1.1.71). Catalysed by phosphatidylethanolamine/phosphatidyl-N-methylethanolamine N-methyltransferase: Nmag_2414.

## Reaction sequence 33
Step 1: Carbamoyl phosphate + L-Ornithine <=> L-Citrulline. Carbamoyl phosphate + L-Ornithine <=> Orthophosphate + L-Citrulline (R01398, EC 2.1.3.3). Catalysed by ornithine carbamoyltransferase: argF (Nmag_1756).
Step 2: L-Citrulline + L-Aspartate <=> N-(L-Arginino)succinate. ATP + L-Citrulline + L-Aspartate <=> AMP + Diphosphate + N-(L-Arginino)succinate (R01954, EC 6.3.4.5). Catalysed by argininosuccinate synthase: argG (Nmag_1764).
Step 3: N-(L-Arginino)succinate <=> L-Arginine + Fumarate. N-(L-Arginino)succinate <=> Fumarate + L-Arginine (R01086, EC 4.3.2.1). Catalysed by argininosuccinate lyase: argH (Nmag_1763).

## Reaction sequence 34
Step 1: L-Serine <=> O-Acetyl-L-serine. L-Serine + Acetyl-CoA <=> O-Acetyl-L-serine + CoA (R00586, EC 2.3.1.30). Catalysed by serine O-acetyltransferase: cysE (Nmag_1957).
Step 2: O-Acetyl-L-serine + Hydrogen sulfide <=> L-Cysteine. O-Acetyl-L-serine + Hydrogen sulfide <=> L-Cysteine + Acetate (R00897, EC 2.5.1.47). Catalysed by cysteine synthase: Nmag_1265, cysK2 (Nmag_2995).

## Reaction sequence 35
Step 1: UDP-N-acetyl-alpha-D-glucosamine <=> UDP-N-acetyl-D-mannosamine (R00420, EC 5.1.3.14). Catalysed by UDP-N-acetylglucosamine 2-epimerase (non-hydrolysing): Nmag_0676.
Step 2: UDP-N-acetyl-D-mannosamine <=> UDP-N-acetyl-D-mannosaminouronate. UDP-N-acetyl-D-mannosamine + 2 NAD+ + H2O <=> UDP-N-acetyl-D-mannosaminouronate + 2 NADH + 2 H+ (R03317, EC 1.1.1.336). Catalysed by UDP-N-acetyl-D-mannosaminuronic acid dehydrogenase: Nmag_3014.

## Reaction sequence 36 (genes listed for only part of it)
Step 1: Palmitoyl-CoA <=> trans-Hexadec-2-enoyl-CoA. Palmitoyl-CoA + FAD <=> trans-Hexadec-2-enoyl-CoA + FADH2 (R01279, EC 1.3.8.7). Catalysed by acyl-CoA dehydrogenase: acd3 (Nmag_2124), acd6 (Nmag_3108), acd7 (Nmag_3134), acd8 (Nmag_3408), acd9 (Nmag_3415), acd10 (Nmag_3454), acd11 (Nmag_3879).
Step 2: trans-Hexadec-2-enoyl-CoA <=> (S)-3-Hydroxyhexadecanoyl-CoA. Reaction R04738. No gene is listed for this step.
Step 3: (S)-3-Hydroxyhexadecanoyl-CoA <=> 3-Oxopalmitoyl-CoA. Reaction R04737. No gene is listed for this step.
Step 4: 3-Oxopalmitoyl-CoA <=> Tetradecanoyl-CoA + Acetyl-CoA. Tetradecanoyl-CoA + Acetyl-CoA <=> CoA + 3-Oxopalmitoyl-CoA (R03991, EC 2.3.1.16). Catalysed by acetyl-CoA acyltransferase: acaB2, acaB7, acaB3.
Step 5: Tetradecanoyl-CoA <=> trans-Tetradec-2-enoyl-CoA. Tetradecanoyl-CoA + FAD <=> trans-Tetradec-2-enoyl-CoA + FADH2 (R03990, EC 1.3.8.7). Catalysed by acyl-CoA dehydrogenase: acd3, acd6, acd7, acd8, acd9, acd10, acd11.
Step 6: trans-Tetradec-2-enoyl-CoA <=> (S)-3-Hydroxytetradecanoyl-CoA. Reaction R04740. No gene is listed for this step.
Step 7: (S)-3-Hydroxytetradecanoyl-CoA <=> 3-Oxotetradecanoyl-CoA. Reaction R04739. No gene is listed for this step.
Step 8: 3-Oxotetradecanoyl-CoA <=> Lauroyl-CoA + Acetyl-CoA. Lauroyl-CoA + Acetyl-CoA <=> CoA + 3-Oxotetradecanoyl-CoA (R03858, EC 2.3.1.16). Catalysed by acetyl-CoA acyltransferase: acaB2, acaB7, acaB3.
Step 9: Lauroyl-CoA <=> 2-trans-Dodecenoyl-CoA. Lauroyl-CoA + FAD <=> 2-trans-Dodecenoyl-CoA + FADH2 (R03857, EC 1.3.8.7). Catalysed by acyl-CoA dehydrogenase: acd3, acd6, acd7, acd8, acd9, acd10, acd11.
Step 10: 2-trans-Dodecenoyl-CoA <=> (S)-3-Hydroxydodecanoyl-CoA. Reaction R04170. No gene is listed for this step.
Step 11: (S)-3-Hydroxydodecanoyl-CoA <=> 3-Oxododecanoyl-CoA. Reaction R04741. No gene is listed for this step.
Step 12: 3-Oxododecanoyl-CoA <=> Decanoyl-CoA + Acetyl-CoA. Decanoyl-CoA + Acetyl-CoA <=> CoA + 3-Oxododecanoyl-CoA (R04742, EC 2.3.1.16). Catalysed by acetyl-CoA acyltransferase: acaB2, acaB7, acaB3.
Step 13: Decanoyl-CoA <=> trans-Dec-2-enoyl-CoA. Decanoyl-CoA + FAD <=> trans-Dec-2-enoyl-CoA + FADH2 (R04754, EC 1.3.8.7). Catalysed by acyl-CoA dehydrogenase: acd3, acd6, acd7, acd8, acd9, acd10, acd11.
Step 14: trans-Dec-2-enoyl-CoA <=> (S)-Hydroxydecanoyl-CoA. Reaction R04744. No gene is listed for this step.
Step 15: (S)-Hydroxydecanoyl-CoA <=> 3-Oxodecanoyl-CoA. Reaction R04743. No gene is listed for this step.
Step 16: 3-Oxodecanoyl-CoA <=> Octanoyl-CoA + Acetyl-CoA. Octanoyl-CoA + Acetyl-CoA <=> CoA + 3-Oxodecanoyl-CoA (R03778, EC 2.3.1.16). Catalysed by acetyl-CoA acyltransferase: acaB2, acaB7, acaB3.
Step 17: Octanoyl-CoA <=> trans-Oct-2-enoyl-CoA. Octanoyl-CoA + FAD <=> trans-Oct-2-enoyl-CoA + FADH2 (R03777, EC 1.3.8.7). Catalysed by acyl-CoA dehydrogenase: acd3, acd6, acd7, acd8, acd9, acd10, acd11.
Step 18: trans-Oct-2-enoyl-CoA <=> (S)-3-Hydroxyoctanoyl-CoA. Reaction R04746. No gene is listed for this step.
Step 19: (S)-3-Hydroxyoctanoyl-CoA <=> 3-Oxooctanoyl-CoA. Reaction R04745. No gene is listed for this step.
Step 20: 3-Oxooctanoyl-CoA <=> Hexanoyl-CoA + Acetyl-CoA. Hexanoyl-CoA + Acetyl-CoA <=> CoA + 3-Oxooctanoyl-CoA (R04747, EC 2.3.1.16). Catalysed by acetyl-CoA acyltransferase: acaB2, acaB7, acaB3.
Step 21: Hexanoyl-CoA <=> trans-Hex-2-enoyl-CoA. Hexanoyl-CoA + FAD <=> trans-Hex-2-enoyl-CoA + FADH2 (R04751, EC 1.3.8.7). Catalysed by acyl-CoA dehydrogenase: acd3, acd6, acd7, acd8, acd9, acd10, acd11.
Step 22: trans-Hex-2-enoyl-CoA <=> (S)-Hydroxyhexanoyl-CoA. Reaction R04749. No gene is listed for this step.
Step 23: (S)-Hydroxyhexanoyl-CoA <=> 3-Oxohexanoyl-CoA. Reaction R04748. No gene is listed for this step.
Step 24: 3-Oxohexanoyl-CoA <=> Butanoyl-CoA + Acetyl-CoA. Acetyl-CoA + Butanoyl-CoA <=> CoA + 3-Oxohexanoyl-CoA (R01177, EC 2.3.1.16, 2.3.1.9). Catalysed by acetyl-CoA C-acetyltransferase: acaB4, acaB1, acaB6, acaB2, Nmag_3931, acaB5; acetyl-CoA acyltransferase: acaB2, acaB7, acaB3.
Step 25: Butanoyl-CoA <=> Crotonoyl-CoA. Butanoyl-CoA + FAD <=> FADH2 + Crotonoyl-CoA (R01175, EC 1.3.8.7). Catalysed by acyl-CoA dehydrogenase: acd3, acd6, acd7, acd8, acd9, acd10, acd11.
Step 26: Crotonoyl-CoA <=> (S)-3-Hydroxybutanoyl-CoA. (S)-3-Hydroxybutanoyl-CoA <=> Crotonoyl-CoA + H2O (R03026, EC 4.2.1.17). Catalysed by enoyl-CoA hydratase / 3-hydroxyacyl-CoA dehydrogenase: hbd2 (Nmag_1034), hbd3 (Nmag_3107).
Step 27: (S)-3-Hydroxybutanoyl-CoA <=> Acetoacetyl-CoA. (S)-3-Hydroxybutanoyl-CoA + NAD+ <=> Acetoacetyl-CoA + NADH + H+ (R01975, EC 1.1.1.35). Catalysed by enoyl-CoA hydratase / 3-hydroxyacyl-CoA dehydrogenase: hbd2, hbd3.
Step 28: Acetoacetyl-CoA <=> Acetyl-CoA. Reaction R00238 (acaB4, acaB1, acaB6, acaB2, Nmag_3931, acaB5, acaB7, acaB3), as in step 1 of reaction sequence 11.

## Reaction sequence 37
Step 1: Acetyl-CoA <=> Pyruvate. Reaction R01196 (porA, porB, korA, korB), as in the alternative to steps 1-3 of reaction sequence 31.
Step 2: Pyruvate <=> Phosphoenolpyruvate. ATP + Pyruvate + H2O <=> AMP + Phosphoenolpyruvate + Orthophosphate (R00199, EC 2.7.9.2). Catalysed by pyruvate, water dikinase: ppsA1 (Nmag_2598), ppsA2 (Nmag_3829).
Step 3: Phosphoenolpyruvate <=> Oxaloacetate. Orthophosphate + Oxaloacetate <=> H2O + Phosphoenolpyruvate + CO2 (R00345, EC 4.1.1.31). Catalysed by phosphoenolpyruvate carboxylase: ppc (Nmag_0472).
Step 4: Oxaloacetate <=> (S)-Malate. Reaction R00342 (mdh), as in step 14 of reaction sequence 1.
Step 5: (S)-Malate <=> Fumarate. Reaction R01082 (fumC), as in step 9 of reaction sequence 2.
Step 6: Fumarate <=> Succinate. Reaction R02164 (sdhA, sdhB, sdhC, sdhD), as in step 8 of reaction sequence 2.

This pathway is Metabolic pathways - Natrialba magadii.
KEGG pathway nmg01100
